Path2Models BMID000000141015: Tryptophan metabolism
Organism: Shewanella sp. (strain MR-4)
14 reactions and 16 genes.
The model assigns no subsystems; reactions are grouped by the KEGG pathway of their KEGG reaction, so a group may be only a fragment of its pathway. Arrows are two-way because the pipeline did not curate directions.

- H2O + crotonoyl-CoA(4-) <-> (S)-3-hydroxybutanoyl-CoA(4-) in the intracellular. (S)-3-Hydroxybutanoyl-CoA hydro-lyase (EC 4.2.1.-, 4.2.1.116, 4.2.1.17, 4.2.1.55), encoded by Shewmr4_0018 or Shewmr4_1408 or MetaCyc_GI2N_2708_MONOMER.
- H(+) + NADH(2-) + acetoacetyl-CoA(4-) <-> (S)-3-hydroxybutanoyl-CoA(4-) + NAD(+) in the intracellular. (S)-3-Hydroxybutanoyl-CoA:NAD+ oxidoreductase (EC 1.1.1.157, 1.1.1.211, 1.1.1.35), encoded by Shewmr4_0018 or Shewmr4_1408.
- CoA + 2-oxoadipate(2-) + NAD(+) <-> NADH(2-) + CO(2) + glutaryl-CoA(5-) in the intracellular. 2-oxoadipate dehydrogenase complex (EC 1.2.1.52, 1.2.4.2, 1.8.1.4, 2.3.1.61), encoded by Shewmr4_1635.
- dioxygen + L-tryptophan zwitterion <-> CO(2) + H2O + indole-3-acetamide in the intracellular. L-tryptophan:oxygen 2-oxidoreductase (decarboxylating) (EC 1.13.12.3), no gene assigned.
- H2O + indole-3-acetamide <-> NH4(+) + indole-3-acetate in the intracellular. Indole-3-acetamide amidohydrolase (EC 3.5.1.4), encoded by Shewmr4_3287 or MetaCyc_GI2N_3413_MONOMER.
- H2O + indole-3-acetaldehyde + NAD(+) <-> 2 H(+) + NADH(2-) + indole-3-acetate in the intracellular. Indole-3-acetaldehyde:NAD+ oxidoreductase (EC 1.2.1.3), encoded by Shewmr4_0249 or MetaCyc_GI2N_268_MONOMER.
- H(+) + indole-3-acetonitrile + 2 H2O <-> H(+) + NH4(+) + indole-3-acetate in the intracellular. 3-Indoleacetonitrile aminohydrolase (EC 3.5.5.1), encoded by MetaCyc_GI2N_3593_MONOMER.
- 2 H(+) + NADH(2-) + (5-hydroxyindol-3-yl)acetate <-> (5-hydroxyindol-3-yl)acetaldehyde + H2O + NAD(+) in the intracellular. 5-Hydroxyindoleacetaldehyde:NAD+ oxidoreductase (EC 1.2.1.3), encoded by Shewmr4_0249 or MetaCyc_GI2N_268_MONOMER.
- H(+) + (5-hydroxyindol-3-yl)acetate + hydrogen peroxide <-> (5-hydroxyindol-3-yl)acetaldehyde + H2O + dioxygen in the intracellular. 5-hydroxyindoleacetaldehyde:oxygen oxidoreductase (EC 1.2.3.1), encoded by Shewmr4_0249.
- 2 H(+) + 2 hydrogen peroxide + 2 superoxide + Cinnavalininate <-> 2 3-hydroxyanthranilate + 4 dioxygen in the intracellular. R02670 (EC 1.11.1.21, 1.11.1.6), encoded by Shewmr4_2517 or Shewmr4_3029 or Shewmr4_0311 or Shewmr4_3379.
- indole-3-acetamide <-> indole-3-acetonitrile + H2O in the intracellular. Indole-3-acetamide hydro-lyase (EC 4.2.1.84), no gene assigned.
- CoA + acetoacetyl-CoA(4-) <-> 2 acetyl-CoA(4-) in the intracellular. Acetyl-CoA:acetyl-CoA C-acetyltransferase (EC 2.3.1.16, 2.3.1.9), encoded by Shewmr4_2597.
- H2O + quinolinate(2-) <-> cis,cis-2-amino-3-(3-oxoprop-1-enyl)but-2-enedioate in the intracellular. R04293, no gene assigned.
- 2-oxoglutarate + L-tryptophan zwitterion <-> 3-(indol-3-yl)pyruvate + L-glutamate in the intracellular. L-Tryptophan:2-oxoglutarate aminotransferase (EC 2.6.1.27), encoded by MetaCyc_GI2N_2007_MONOMER or MetaCyc_GI2N_2109_MONOMER.